One subsystem of AGORA2 Escherichia coli KTE18, a genome-scale metabolic model of Escherichia coli KTE18, version 2.01: 6 reactions and 8 genes.

1. Carnityl-CoA dehydratse, EC 4.2.1.149
   L-Carnitinyl-CoA <-> crotonobetainyl-CoA + H2O  (cytosol)
   Genes: WE3_RS20470 or WP_000004399.1

2. 2,3-dihydroxybenzoate adenylate synthase, EC 2.7.7.58
   2,3-Dihydroxybenzoate + ATP + H+ -> (2,3-Dihydroxybenzoyl)adenylate + Diphosphate  (cytosol)
   Genes: WE3_RS17415

3. Protein arginine iminohydrolase
   L-Arginyl-Protein + H2O + H+ <-> Ammonium + Protein L-citrulline  (cytosol)
   Genes: WE3_RS17700

4. NADPH protein-disulfide oxidoreductase
   NADP+ + Protein dithiol <-> H+ + NADPH + Protein disulfide  (cytosol)
   Genes: WE3_RS21935

5. triphosphoribosyl-dephospho-CoA synthase
   ATP + Dephospho-CoA + H+ <-> Adenine + 2-(5-triphosphoribosyl)-3-dephospho-CoA  (cytosol)
   Genes: WP_001295473.1 or WE3_RS08095

6. Peptide-methionine thioredoxin-disulfide S-oxidoreductase
   H2O + Peptide-L-methionine + Oxidized thioredoxin <-> Peptide-L-methionine (R)-S-oxide + Reduced thioredoxin  (cytosol)
   Genes: WE3_RS11905

Subsystem: Others